Transport in Gardnerella vaginalis
Subsystem of 2702.331 (emmamglass/Gardnerella_Pangenome), a genome-scale metabolic model of Gardnerella vaginalis. It holds 41 reactions.
The model file names no subsystems; reactions are grouped by the subsystem or pathway that their identifiers have in BiGG, VMH, KEGG or MetaCyc, so a group may be only a fragment of its pathway.

1. electrogenic potassium:proton antiport (rxn41398_c)
   2 H+ [extracellular] + K+ [extracellular] <=> K+ [cytosol] + 2 H+ [cytosol]

2. Co(III) Reductase: S. oneidensis (rxn13679_c)
   methymenaquinol 7 [extracellular] + 2 Co3+ [extracellular] <=> methylmenaquinone 7 [cytosol] + 2 H+ [cytosol] + 2 Co2+ [cytosol]

3. cobalt (Co+2) transport via diffusion (extracellular to periplasm) (rxn08241_c)
   Co2+ [extracellular] <=> Co2+ [cytosol]

4. Fe (III) Reductase (methylmenaquinone 7: 2H per 2 e-) (rxn13703_c)
   2 fe3 [extracellular] + methymenaquinol 7 [extracellular] <=> 2 H+ [cytosol] + 2 Fe2+ [cytosol] + methylmenaquinone 7 [cytosol]

5. Tetrathionate Reductase (rxn13752_c)
   Tetrathionate [extracellular] + methymenaquinol 7 [extracellular] <=> 2 H2S2O3 [cytosol] + methylmenaquinone 7 [cytosol]

6. Manganese oxide reductase (rxn13724_c)
   2 H+ [extracellular] + methymenaquinol 7 [extracellular] + Manganese(IV) oxide [extracellular] <=> 2 H2O [cytosol] + Mn2+ [cytosol] + methylmenaquinone 7 [cytosol]

7. manganese transport in via proton symport (rxn05618_c), EC 2.A.55.-.-
   Mn2+ [extracellular] + H+ [extracellular] <=> Mn2+ [cytosol] + H+ [cytosol]

8. Cotransport of L-histidine and H+ (rxn44825_c)
   2 L-Histidine [extracellular] + 2 H+ [extracellular] <=> 2 H+ [cytosol] + 2 L-Histidine [cytosol]

9. rxn11327 (rxn11327_c)
   Histidine [extracellular] + H+ [extracellular] <=> H+ [cytosol] + L-Histidine [cytosol]

10. Fructose-6-phosphate transport via phosphate antiport (rxn05554_c)
   D-fructose-6-phosphate [extracellular] + 2 Phosphate [extracellular] <=> 2 Phosphate [cytosol] + D-fructose-6-phosphate [cytosol]

11. D-Fructose 6-phosphate transport via proton symport (rxn12537_c)
   H+ [extracellular] + D-fructose-6-phosphate [extracellular] <=> H+ [cytosol] + D-fructose-6-phosphate [cytosol]

12. calcium transport in/out via proton antiporter (rxn05514_c), EC 2.A.19.-.-
   Ca2+ [extracellular] + H+ [extracellular] <=> Ca2+ [cytosol] + H+ [cytosol]

13. Thiamine Diphosphate Transport (Plastidial Membrane) (rxn32561_c)
   TPP [extracellular] <=> TPP [cytosol]

14. Transport of 4-methyl-2-oxopentanoate, mitochondrial (rxn13113_c)
   4MOP [extracellular] <=> 4MOP [cytosol]

15. sodium proton antiporter (H:NA is 1.5) (periplasm) (rxn08982_c)
   3 H+ [extracellular] + 2 Na+ [extracellular] <=> 3 H+ [cytosol] + 2 Na+ [cytosol]

16. Squalene-2,3-epoxide endoplamic reticular transport (rxn09640_c)
   Squalene 2,3-oxide [extracellular] <=> Squalene 2,3-oxide [cytosol]

17. phosphatidylethanolamine Golgi transport, yeast-specific (rxn09704_c)
   Phosphatidylethanolamine [extracellular] <=> Phosphatidylethanolamine [cytosol]

18. Intracellular_FADH2_transport (rxn32642_c)
   FADH2 [extracellular] <=> FADH2 [cytosol]

19. Transport of dethiobiotin, mitochondrial (rxn13121_c)
   Dethiobiotin [extracellular] <=> Dethiobiotin [cytosol]

20. 3-Methyl-2-oxopentanoate transport, diffusion, mitochondrial (rxn09798_c)
   3MOP [extracellular] <=> 3MOP [cytosol]

21. magnesium (Mg+2) transport in/out via proton antiport (periplasm) (rxn08921_c)
   2 H+ [extracellular] + Mg [extracellular] <=> 2 H+ [cytosol] + Mg [cytosol]

22. Light_rxn_2 (rxn31585_c)
   3 ADP [cytosol] + 3 Phosphate [extracellular] + 14 H+ [extracellular] <=> 3 H2O [cytosol] + 3 ATP [cytosol] + 11 H+ [cytosol]

23. sodium independent glutamine/arginine exchange (rxn27379_c)
   L-Arginine [extracellular] + L-Glutamine [extracellular] <=> L-Arginine [cytosol] + L-Glutamine [cytosol]

24. Cotransport of L-phenylalanine and H+ (rxn40745_c)
   2 L-Phenylalanine [extracellular] + 2 H+ [extracellular] <=> 2 L-Phenylalanine [cytosol] + 2 H+ [cytosol]

25. Trans-Rxnbwi-115362.Ce.Maizeexp.Asn_Asn (rxn05220_c)
   L-Asparagine [extracellular] <=> L-Asparagine [cytosol]

26. L-Valine Transport In Via Sodium Symport (rxn05242_c)
   L-Valine [extracellular] + Na+ [extracellular] <=> L-Valine [cytosol] + Na+ [cytosol]

27. Chloride/Proton Antiport (rxn08233_c)
   2 Cl- [extracellular] + H+ [extracellular] <=> H+ [cytosol] + 2 Cl- [cytosol]

28. L-Isoleucine Transport In Via Sodium Symport (rxn05241_c)
   L-Isoleucine [extracellular] + Na+ [extracellular] <=> L-Isoleucine [cytosol] + Na+ [cytosol]

29. L-lysine transport via diffusion (extracellular to periplasm) (rxn08856_c)
   L-Lysine [extracellular] <=> L-Lysine [cytosol]

30. L-threonine  via sodium symport (periplasm) (rxn09306_c)
   L-Threonine [extracellular] + Na+ [extracellular] <=> L-Threonine [cytosol] + Na+ [cytosol]

31. Cotransport of L-serine and H+ (rxn42988_c)
   2 L-Serine [extracellular] + 2 H+ [extracellular] <=> 2 L-Serine [cytosol] + 2 H+ [cytosol]

32. L-tyrosine transport via diffusion (extracellular to periplasm) (rxn09339_c)
   L-Tyrosine [extracellular] <=> L-Tyrosine [cytosol]

33. Cotransport of L-methionine and H+ (rxn47471_c)
   2 L-Methionine [extracellular] + 2 H+ [extracellular] <=> 2 L-Methionine [cytosol] + 2 H+ [cytosol]

34. tryptophan uptake (rxn05222_c)
   L-Tryptophan [extracellular] <=> L-Tryptophan [cytosol]

35. Cotransport of L-glycine and H+ (rxn42058_c)
   2 Glycine [extracellular] + 2 H+ [extracellular] <=> 2 Glycine [cytosol] + 2 H+ [cytosol]

36. Cotransport of L-leucine and H+ (rxn46214_c)
   2 H+ [extracellular] + 2 L-Leucine [extracellular] <=> 2 H+ [cytosol] + 2 L-Leucine [cytosol]

37. Na+/Proline-L Symporter (rxn05221_c)
   L-Proline [extracellular] + Na+ [extracellular] <=> L-Proline [cytosol] + Na+ [cytosol]

38. Cotransport of L-cysteine and H+ (rxn47074_c)
   2 H+ [extracellular] + 2 L-Cysteine [extracellular] <=> 2 H+ [cytosol] + 2 L-Cysteine [cytosol]

39. Cotransport of L-alanine and H+ (rxn47859_c)
   2 L-Alanine [extracellular] + 2 H+ [extracellular] <=> 2 L-Alanine [cytosol] + 2 H+ [cytosol]

40. D-Glucose Transport Via Pep:Pyr Pts (rxn05226_c)
   D-Glucose [extracellular] + Phosphoenolpyruvate [cytosol] => Pyruvate [cytosol] + D-glucose-6-phosphate [cytosol]

41. aspartate-glutamate peroxisomal shuttle (rxn09865_c)
   L-Glutamate [extracellular] + L-Aspartate [extracellular] <=> L-Glutamate [cytosol] + L-Aspartate [cytosol]